One subsystem of paerophilum (SophiaSantos/DesignOptimizationMicrobialCommunities), a genome-scale metabolic model of an organism or community that the file does not name: 11 reactions.
The model file names no subsystems; reactions are grouped by the subsystem or pathway that their identifiers have in BiGG, VMH, KEGG or MetaCyc, so a group may be only a fragment of its pathway.

reaction | equation | compartment | EC | gene rule | PMID
D-Ribulose 5-phosphate => L-3,4-Dihydroxybutan-2-one 4-phosphate + Formate | D-Ribulose 5-phosphate => L-3,4-Dihydroxybutan-2-one 4-phosphate + Formate | cytoplasmic | - | - | -
5-Amino-6-(1-D-ribitylamino)uracil + L-3,4-Dihydroxybutan-2-one 4-phosphate <=> 6,7-Dimethyl-8-(D-ribityl)lumazine + 2 H2O + Orthophosphate | L-3,4-Dihydroxybutan-2-one 4-phosphate + 5-Amino-6-(1-D-ribitylamino)uracil <=> 6,7-Dimethyl-8-(D-ribityl)lumazine + Orthophosphate + 2 H2O | cytoplasmic | - | - | -
2 6,7-Dimethyl-8-(D-ribityl)lumazine => Riboflavin + 5-Amino-6-(1-D-ribitylamino)uracil | 2 6,7-Dimethyl-8-(D-ribityl)lumazine => 5-Amino-6-(1-D-ribitylamino)uracil + Riboflavin | cytoplasmic | - | - | -
CTP + Riboflavin <=> CDP + FMN | CTP + Riboflavin <=> FMN + CDP | cytoplasmic | - | - | -
ATP + FMN => Diphosphate + FAD | ATP + FMN => Diphosphate + FAD | cytoplasmic | - | - | -
2-Amino-5-formylamino-6-(5-phospho-D-ribosylamino)pyrimidin-4(3H)-one + H2O <=> 2,5-Diamino-6-(5-phospho-D-ribosylamino)pyrimidin-4(3H)-one + Formate | 2-Amino-5-formylamino-6-(5-phospho-D-ribosylamino)pyrimidin-4(3H)-one + H2O <=> 2,5-Diamino-6-(5-phospho-D-ribosylamino)pyrimidin-4(3H)-one + Formate | cytoplasmic | - | - | -
2,5-Diamino-6-(5-phospho-D-ribosylamino)pyrimidin-4(3H)-one + NADPH + H+ <=> 2,5-Diamino-6-(5-phospho-D-ribitylamino)pyrimidin-4(3H)-one + NADP+ | 2,5-Diamino-6-(5-phospho-D-ribosylamino)pyrimidin-4(3H)-one + NADPH + H+ <=> NADP+ + 2,5-Diamino-6-(5-phospho-D-ribitylamino)pyrimidin-4(3H)-one | cytoplasmic | - | - | -
H2O + 2,5-Diamino-6-(5-phospho-D-ribitylamino)pyrimidin-4(3H)-one <=> Ammonia + 5-Amino-6-(5'-phospho-D-ribitylamino)uracil | H2O + 2,5-Diamino-6-(5-phospho-D-ribitylamino)pyrimidin-4(3H)-one <=> Ammonia + 5-Amino-6-(5'-phospho-D-ribitylamino)uracil | cytoplasmic | - | - | -
5-Amino-6-(5'-phospho-D-ribitylamino)uracil + H2O => 5-Amino-6-(1-D-ribitylamino)uracil + Orthophosphate | 5-Amino-6-(5'-phospho-D-ribitylamino)uracil + H2O => 5-Amino-6-(1-D-ribitylamino)uracil + Orthophosphate | cytoplasmic | - | - | -
2,5-Diamino-6-(5-phospho-D-ribosylamino)pyrimidin-4(3H)-one + NADH + H+ <=> 2,5-Diamino-6-(5-phospho-D-ribitylamino)pyrimidin-4(3H)-one + NAD+ | 2,5-Diamino-6-(5-phospho-D-ribosylamino)pyrimidin-4(3H)-one + NADH + H+ <=> NAD+ + 2,5-Diamino-6-(5-phospho-D-ribitylamino)pyrimidin-4(3H)-one | cytoplasmic | - | - | -
GTP + 3 H2O <=> 2-Amino-5-formylamino-6-(5-phospho-D-ribosylamino)pyrimidin-4(3H)-one + 2 Orthophosphate | GTP + 3 H2O <=> 2 Orthophosphate + 2-Amino-5-formylamino-6-(5-phospho-D-ribosylamino)pyrimidin-4(3H)-one | cytoplasmic | - | - | -

Subsystem: Riboflavin metabolism